# Cardiolipin Biosynthesis CL(18:2(9Z,12Z)/18:1(11Z)/22:5(7Z,10Z,13Z,16Z,19Z)/18:1(11Z)) (SMP0079553, PW080569)

Organism: Bos taurus
Category: Metabolic

## Description
Cardiolipin (CL) is an important component of the inner mitochondrial membrane where it constitutes about 20% of the total lipid composition. It is essential for the optimal function of numerous enzymes that are involved in mitochondrial energy metabolism. (Wikipedia) Cardiolipin biosynthesis occurs mainly in the mitochondria, but there also exists an alternative synthesis route for CDP-diacylglycerol that takes place in the endoplasmic reticulum. This second route may supplement this pathway. All membrane-localized enzymes are coloured dark green in the image. First, dihydroxyacetone phosphate (or glycerone phosphate) from glycolysis is used by the cytosolic enzyme glycerol-3-phosphate dehydrogenase [NAD(+)] to synthesize sn-glycerol 3-phosphate. Second, the mitochondrial outer membrane enzyme glycerol-3-phosphate acyltransferase esterifies an acyl-group to the sn-1 position of sn-glycerol 3-phosphate to form 1-acyl-sn-glycerol 3-phosphate (lysophosphatidic acid or LPA). Third, the enzyme 1-acyl-sn-glycerol-3-phosphate acyltransferase converts LPA into phosphatidic acid (PA or 1,2-diacyl-sn-glycerol 3-phosphate) by esterifying an acyl-group to the sn-2 position of the glycerol backbone. PA is then transferred to the inner mitochondrial membrane to continue cardiolipin synthesis. Fourth, magnesium-dependent phosphatidate cytidylyltransferase catalyzes the conversion of PA into CDP-diacylglycerol. Fifth, CDP-diacylglycerol--glycerol-3-phosphate 3-phosphatidyltransferase synthesizes phosphatidylglycerophosphate (PGP). Sixth, phosphatidylglycerophosphatase and protein-tyrosine phosphatase dephosphorylates PGP to form phosphatidylglycerol (PG). Last, cardiolipin synthase catalyzes the synthesis of cardiolipin by transferring a phosphatidyl group from a second CDP-diacylglycerol to PG. It requires a divalent metal cation cofactor.

## Steps
1. NADH + Dihydroxyacetone phosphate + Hydrogen Ion => NAD + Glycerol 3-phosphate; catalysed by Glycerol-3-phosphate dehydrogenase [NAD(+)], cytoplasmic (GPD1)
2. Linoleoyl-CoA + Glycerol 3-phosphate => Coenzyme A + LPA(18:2(9Z,12Z)/0:0); catalysed by Dihydroxyacetone phosphate acyltransferase (GNPAT)
3. LPA(18:2(9Z,12Z)/0:0) + cis-Vaccenoyl-CoA => Coenzyme A + PA(18:2(9Z,12Z)/18:1(11Z)); catalysed by 1-acyl-sn-glycerol-3-phosphate acyltransferase delta (AGPAT4)
4. Transport: PA(18:2(9Z,12Z)/18:1(11Z)) [Mitochondrial Outer Membrane] => PA(18:2(9Z,12Z)/18:1(11Z)) [Mitochondrial Inner Membrane]
5. Cytidine triphosphate + PA(18:2(9Z,12Z)/18:1(11Z)) => CDP-DG(18:2(9Z,12Z)/18:1(11Z)) + Pyrophosphate; catalysed by Phosphatidate cytidylyltransferase 2 (CDS2); EC 2.7.7.41
6. CDP-DG(18:2(9Z,12Z)/18:1(11Z)) + Glycerol 3-phosphate => Cytidine monophosphate + PGP(18:2(9Z,12Z)/18:1(11Z)); catalysed by CDP-diacylglycerol--glycerol-3-phosphate 3-phosphatidyltransferase, mitochondrial (PGS1); EC 2.7.8.5
7. Water + PGP(18:2(9Z,12Z)/18:1(11Z)) => PG(18:2(9Z,12Z)/18:1(11Z)) + Phosphate; catalysed by Protein tyrosine phosphatase, mitochondrial 1 (PTPMT1)
8. PG(18:2(9Z,12Z)/18:1(11Z)) + CDP-DG(22:5(7Z,10Z,13Z,16Z,19Z)/18:1(11Z)) => Cytidine monophosphate + CL(18:2(9Z,12Z)/18:1(11Z)/22:5(7Z,10Z,13Z,16Z,19Z)/18:1(11Z)); catalysed by CRLS1 protein (CRLS1)

## Linked pathways
Glycolysis via Dihydroxyacetone phosphate

## Proteins
Glycerol-3-phosphate dehydrogenase [NAD(+)], cytoplasmic (GPD1, Q5EA88); Phosphatidate cytidylyltransferase 2 (CDS2, A0JNC1); Dihydroxyacetone phosphate acyltransferase (GNPAT, A4IF87); CDP-diacylglycerol--glycerol-3-phosphate 3-phosphatidyltransferase, mitochondrial (PGS1, Q2KJ28); CRLS1 protein (CRLS1, A5PJS7); Protein tyrosine phosphatase, mitochondrial 1 (PTPMT1, Q2NKZ7); 1-acyl-sn-glycerol-3-phosphate acyltransferase delta (AGPAT4, Q5E9R2)

## Metabolites
CDP-DG(18:2(9Z,12Z)/18:1(11Z)); CDP-DG(22:5(7Z,10Z,13Z,16Z,19Z)/18:1(11Z)); CL(18:2(9Z,12Z)/18:1(11Z)/22:5(7Z,10Z,13Z,16Z,19Z)/18:1(11Z)); Coenzyme A; Cytidine monophosphate; Cytidine triphosphate; Dihydroxyacetone phosphate; Glycerol 3-phosphate; Hydrogen Ion; LPA(18:2(9Z,12Z)/0:0); Linoleoyl-CoA; NAD; NADH; PA(18:2(9Z,12Z)/18:1(11Z)); PG(18:2(9Z,12Z)/18:1(11Z)); PGP(18:2(9Z,12Z)/18:1(11Z)); Phosphate; Pyrophosphate; Water; cis-Vaccenoyl-CoA